UMP biosynthesis III in an organism or community that the file does not name
Subsystem of filtered-Reactions.tbl (DriesClose/Validation-PaRMMoSaHN), a genome-scale metabolic model of an organism or community that the file does not name. It holds 8 reactions and 6 genes.

reaction | equation | compartment | EC | gene rule | PMID
hydrogen-carbonate:L-glutamine amido-ligase (ADP-forming, carbamate-phosphorylating) | H2O + 2 ATP + L-Glutamine + H2CO3 => Phosphate + 2 H+ + 2 ADP + L-Glutamate + Carbamoylphosphate | cytosol | 6.3.5.5, 2.7.2.9 | EABAIN_07310 and EABAIN_08630 | -
Carbamoyl-phosphate:L-aspartate carbamoyltransferase | Carbamoylphosphate + L-Aspartate <=> Phosphate + H+ + N-Carbamoyl-L-aspartate | cytosol | 2.1.3.2 | - | -
(S)-Dihydroorotate amidohydrolase | H2O + S-Dihydroorotate <=> H+ + N-Carbamoyl-L-aspartate | cytosol | 3.5.2.3 | EABAIN_05725 | -
(S)-dihydroorotate:NAD+ oxidoreductase | NAD + S-Dihydroorotate => H+ + NADH + Orotate | cytosol | 1.3.1.14 | EABAIN_07240 | -
Orotidine-5'-phosphate:diphosphate phospho-alpha-D-ribosyl-transferase | PRPP + Orotate => PPi + H+ + Orotidylic acid | cytosol | 2.4.2.10 | EABAIN_05720 | -
orotidine-5'-phosphate carboxy-lyase (UMP-forming) | H+ + Orotidylic acid => CO2 + UMP | cytosol | 4.1.1.23 | EABAIN_07230 | -
rxn07456 | 2 ATP + NH3 + H2CO3 => Phosphate + 2 H+ + 2 ADP + Carbamoylphosphate | cytosol | 6.3.5.5, 2.7.2.9 | EABAIN_07310 and EABAIN_08630 | -
5-fluorouridine monophosphate:diphosphate phospho-alpha-D-ribosyl-transferase | PRPP + 5-FU => PPi + 5-Fluorouridine monophosphate | cytosol | 2.4.2.10 | EABAIN_05720 | -

Genes: EABAIN_07310, EABAIN_08630, EABAIN_07230, EABAIN_07240, EABAIN_05720, EABAIN_05725